Purine metabolism in Tractidigestivibacter scatoligenes
Subsystem of 1299998.0 (lanl/friendlyNets), a genome-scale metabolic model of Tractidigestivibacter scatoligenes. It holds 62 reactions and 45 genes.
The model file names no subsystems; reactions are grouped by the subsystem or pathway that their identifiers have in BiGG, VMH, KEGG or MetaCyc, so a group may be only a fragment of its pathway.

1. XTP pyrophosphohydrolase (rxn01962_c0), EC 3.6.1.-, 3.6.1.19, 3.6.1.66
   XTP + H2O → XMP + PPi + 2 H+  (cytosol)
   Genes: WP_059052842.1

2. Xanthosine-5'-phosphate:L-glutamine amido-ligase (AMP-forming) (rxn00917_c0), EC 6.3.5.2
   L-Glutamine + H2O + ATP + XMP → PPi + AMP + L-Glutamate + 3 H+ + GMP  (cytosol)
   Genes: WP_059055995.1 or WP_059055995.1

3. Guanosine 5'-monophosphate phosphohydrolase (rxn00913_c0), EC 3.1.3.5
   GMP + H2O → Guanosine + Phosphate  (cytosol)
   Genes: WP_059052805.1

4. guanosine:phosphate alpha-D-ribosyltransferase (rxn01548_c0), EC 2.4.2.1, 2.4.2.15
   Phosphate + Guanosine ⇌ Guanine + Ribose 1-phosphate  (cytosol)
   Genes: WP_059052824.1 or WP_059054848.1

5. GMP:diphosphate 5-phospho-alpha-D-ribosyltransferase (rxn00915_c0), EC 2.4.2.22, 2.4.2.7, 2.4.2.8
   PRPP + Guanine → PPi + H+ + GMP  (cytosol)
   Genes: WP_059052450.1

6. ATP:GMP phosphotransferase (rxn00239_c0), EC 2.7.4.8
   ATP + H+ + GMP ⇌ ADP + GDP  (cytosol)
   Genes: WP_059054192.1

7. Deoxyguanosine:orthophosphate ribosyltransferase (rxn01446_c0), EC 2.4.2.1, 2.4.2.4
   Phosphate + Deoxyguanosine ⇌ Guanine + deoxyribose-1-phosphate  (cytosol)
   Genes: WP_059052824.1 or WP_059054848.1

8. Guanine aminohydrolase (rxn01225_c0), EC 3.5.4.3
   H2O + H+ + Guanine → NH3 + XAN  (cytosol)
   Genes: WP_059053076.1

9. hypoxanthine:NAD+ oxidoreductase (rxn01297_c0), EC 1.17.1.4
   NAD + H2O + HYXN ⇌ NADH + XAN + H+  (cytosol)
   Genes: WP_059053077.1 or WP_059053061.1 or WP_059053061.1 or WP_059053082.1 or WP_059053079.1

10. xanthine:NAD+ oxidoreductase (rxn01522_c0), EC 1.1.1.204, 1.17.1.4
   H2O + NAD + XAN → Urate + NADH + H+  (cytosol)
   Genes: (WP_059053077.1 or WP_059053061.1) and (WP_059053061.1 or WP_059053082.1) and WP_059053079.1

11. XMP:pyrophosphate phosphoribosyltransferase (rxn01544_c0), EC 2.4.2.22, 2.4.2.8
   PRPP + XAN → PPi + H+ + XMP  (cytosol)
   Genes: WP_059056007.1

12. Xanthosine 5'-phosphate phosphohydrolase (rxn01961_c0), EC 3.1.3.5
   H2O + XMP → Xanthosine + Phosphate  (cytosol)
   Genes: WP_059052805.1

13. Xanthosine:orthophosphate ribosyltransferase (rxn01649_c0), EC 2.4.2.-, 2.4.2.1
   Phosphate + Xanthosine ⇌ XAN + Ribose 1-phosphate  (cytosol)
   Genes: WP_059052824.1 or WP_059054848.1

14. inosine:phosphate alpha-D-ribosyltransferase (rxn01358_c0), EC 2.4.2.1, 2.4.2.15
   Phosphate + Inosine ⇌ Ribose 1-phosphate + HYXN  (cytosol)
   Genes: WP_059052824.1 or WP_059054848.1

15. IMP:diphosphate phospho-D-ribosyltransferase (rxn00836_c0), EC 2.4.2.8
   PRPP + HYXN → IMP + PPi + H+  (cytosol)
   Genes: WP_059052450.1

16. IMP:L-aspartate ligase (GDP-forming) (rxn00838_c0), EC 6.3.4.4
   GTP + L-Aspartate + IMP → Phosphate + GDP + 2 H+ + Adenylosuccinate  (cytosol)
   Genes: WP_059052574.1

17. N6-(1,2-dicarboxyethyl)AMP AMP-lyase (fumarate-forming) (rxn00800_c0), EC 4.3.2.2
   Adenylosuccinate ⇌ Fumarate + AMP  (cytosol)
   Genes: WP_059052658.1 or WP_059052658.1

18. 1-(5'-Phosphoribosyl)-5-amino-4-(N-succinocarboxamide)-imidazole AMP-lyase (rxn03136_c0), EC 4.3.2.2
   SAICAR ⇌ H+ + Fumarate + AICAR  (cytosol)
   Genes: WP_059052658.1

19. 1-(5'-Phosphoribosyl)-5-amino-4-imidazolecarboxamide:pyrophosphate phosphoribosyltransferase (rxn03039_c0), EC 2.4.2.7
   AICAR + PPi + H+ ⇌ 5-Amino-4-imidazolecarboxyamide + PRPP  (cytosol)
   Genes: WP_059054281.1

20. AMP:diphosphate phospho-D-ribosyltransferase (rxn00139_c0), EC 2.4.2.7, 2.4.2.8
   PRPP + Adenine → PPi + AMP + H+  (cytosol)
   Genes: WP_059054281.1

21. 5-phosphoribosylamine:diphosphate phospho-alpha-D-ribosyltransferase (glutamate-amidating) (rxn00790_c0), EC 2.4.2.14
   H2O + L-Glutamine + PRPP → 5-Phosphoribosylamine + PPi + L-Glutamate + H+  (cytosol)
   Genes: WP_235810711.1

22. 5-Phospho-D-ribosylamine:glycine ligase (ADP-forming) (rxn02895_c0), EC 6.3.4.13
   ATP + Glycine + 5-Phosphoribosylamine → ADP + Phosphate + H+ + GAR  (cytosol)
   Genes: WP_059052572.1

23. 10-Formyltetrahydrofolate:5'-phosphoribosylglycinamide formyltransferase (rxn03004_c0), EC 2.1.2.2
   10-Formyltetrahydrofolate + GAR ⇌ H+ + Tetrahydrofolate + N-Formyl-GAR  (cytosol)
   Genes: WP_059052556.1

24. 10-Formyltetrahydrofolate:5'-phosphoribosyl-5-amino-4-imidazolecarboxamide formyltransferase (rxn03137_c0), EC 2.1.2.3
   10-Formyltetrahydrofolate + AICAR ⇌ Tetrahydrofolate + FAICAR  (cytosol)
   Genes: WP_059053175.1

25. IMP 1,2-hydrolase (decyclizing) (rxn00832_c0), EC 2.1.2.3, 3.5.4.10
   H2O + IMP ⇌ FAICAR  (cytosol)
   Genes: WP_059053177.1

26. 5'-Phosphoribosylformylglycinamide:L-glutamine amido-ligase (ADP-forming) (rxn03084_c0), EC 6.3.5.3
   H2O + ATP + L-Glutamine + N-Formyl-GAR → ADP + Phosphate + L-Glutamate + H+ + 5'-Phosphoribosylformylglycinamidine  (cytosol)
   Genes: WP_059054978.1 and WP_059054978.1

27. 2-(Formamido)-N1-(5-phosphoribosyl)acetamidine cyclo-ligase (ADP-forming) (rxn02937_c0), EC 6.3.3.1
   5'-Phosphoribosylformylglycinamidine + ATP → AIR + ADP + Phosphate + H+  (cytosol)
   Genes: WP_059052558.1

28. Inosine 5'-monophosphate phosphohydrolase (rxn00831_c0), EC 3.1.3.5, 3.1.3.99
   H2O + IMP → Phosphate + Inosine  (cytosol)
   Genes: WP_059052805.1

29. Inosine ribohydrolase (rxn01299_c0), EC 3.2.2.1, 3.2.2.2, 3.2.2.8
   H2O + Inosine ⇌ D-Ribose + HYXN  (cytosol)
   Genes: WP_059055237.1

30. Adenosine ribohydrolase (rxn00927_c0), EC 3.2.2.1, 3.2.2.7, 3.2.2.8
   Adenosine + H2O ⇌ D-Ribose + Adenine  (cytosol)
   Genes: WP_059055237.1

31. Adenine aminohydrolase (rxn00926_c0), EC 3.5.4.2
   H2O + H+ + Adenine → NH3 + HYXN  (cytosol)
   Genes: WP_059053444.1 or WP_059055045.1

32. Deoxyinosine:orthophosphate ribosyltransferase (rxn01985_c0), EC 2.4.2.1, 2.4.2.4
   Deoxyinosine + Phosphate ⇌ HYXN + deoxyribose-1-phosphate  (cytosol)
   Genes: WP_059052824.1 or WP_059054848.1

33. Deoxyadenosine:orthophosphate ribosyltransferase (rxn01859_c0), EC 2.4.2.1
   Deoxyadenosine + Phosphate ⇌ Adenine + deoxyribose-1-phosphate  (cytosol)
   Genes: WP_059052824.1 or WP_059054848.1

34. Adenosine:phosphate alpha-D-ribosyltransferase (rxn01138_c0), EC 2.4.2.1
   Phosphate + Adenosine ⇌ Adenine + Ribose 1-phosphate  (cytosol)
   Genes: WP_059052824.1 or WP_059054848.1

35. IMP:NAD+ oxidoreductase (rxn00834_c0), EC 1.1.1.205
   H2O + NAD + IMP ⇌ NADH + H+ + XMP  (cytosol)
   Genes: WP_059055543.1

36. guanosine-3',5'-bis(diphosphate) 3'-diphosphohydrolase (rxn00242_c0), EC 3.1.7.2
   Guanosine 3',5'-bis(diphosphate) + H2O → GDP + PPi  (cytosol)
   Genes: WP_235810843.1 or WP_059055625.1 or WP_070807538.1

37. Inosine 5'-triphosphate pyrophosphohydrolase (rxn00514_c0), EC 3.6.1.-, 3.6.1.19, 3.6.1.8
   ITP + H2O → PPi + 2 H+ + IMP  (cytosol)
   Genes: WP_059052842.1

38. ATP:AMP phosphotransferase (rxn00097_c0), EC 2.7.4.3
   ATP + AMP + H+ ⇌ 2 ADP  (cytosol)
   Genes: WP_059052944.1

39. 2'-Deoxyguanosine 5'-triphosphate:oxydized-thioredoxin 2'-oxidoreductase (rxn05234_c0), EC 1.17.4.2
   GTP + trdrd → H2O + dGTP + trdox  (cytosol)
   Genes: WP_059053193.1

40. dGTP:pyruvate 2-O-phosphotransferase (rxn01354_c0), EC 2.7.1.40
   dGTP + Pyruvate ⇌ dGDP + Phosphoenolpyruvate + H+  (cytosol)
   Genes: WP_059053389.1

41. dATP:pyruvate 2-O-phosphotransferase (rxn00840_c0), EC 2.7.1.40
   Pyruvate + dATP ⇌ Phosphoenolpyruvate + H+ + dADP  (cytosol)
   Genes: WP_059053389.1

42. ATP:dAMP phosphotransferase (rxn01127_c0), EC 2.7.4.11, 2.7.4.3
   dAMP + ATP + H+ ⇌ ADP + dADP  (cytosol)
   Genes: WP_059052944.1

43. ATP:(d)GMP phosphotransferase (rxn01509_c0), EC 2.7.4.12, 2.7.4.8
   ATP + H+ + dGMP ⇌ ADP + dGDP  (cytosol)
   Genes: WP_059054192.1

44. dGTP triphosphohydrolase (rxn01352_c0), EC 3.1.5.1
   H2O + dGTP ⇌ Triphosphate + Deoxyguanosine  (cytosol)
   Genes: WP_059055780.1

45. 2'-Deoxyguanosine 5'-triphosphate diphosphohydrolase (rxn01351_c0), EC 3.6.1.-, 3.6.1.19
   H2O + dGTP → PPi + 2 H+ + dGMP  (cytosol)
   Genes: WP_160327002.1

46. 2'-Deoxyguanosine 5'-monophosphate phosphohydrolase (rxn01445_c0), EC 3.1.3.5
   dGMP + H2O → Deoxyguanosine + Phosphate  (cytosol)
   Genes: WP_059052805.1

47. 5-carboxyamino-1-(5-phospho-D-ribosyl)imidazole carboxymutase (rxn05115_c0), EC 5.4.99.18
   5-phosphoribosyl-5-carboxyaminoimidazole ⇌ 5'-Phosphoribosyl-4-carboxy-5-aminoimidazole  (cytosol)
   Genes: WP_059052565.1

48. 1-(5-Phosphoribosyl)-5-amino-4-carboxyimidazole:L-aspartate ligase (ADP-forming) (rxn03147_c0), EC 6.3.2.6
   5'-Phosphoribosyl-4-carboxy-5-aminoimidazole + ATP + L-Aspartate → SAICAR + ADP + Phosphate + H+  (cytosol)
   Genes: WP_174519241.1

49. ADPribose ribophosphohydrolase (rxn00775_c0), EC 3.6.1.-, 3.6.1.13, 3.6.1.21
   ADPribose + H2O → AMP + 2 H+ + ribose-5-phosphate  (cytosol)
   Genes: WP_059054687.1 or WP_082667235.1 or WP_059052858.1

50. 2'-Deoxyadenosine 5'-diphosphate:oxidized-thioredoxin 2'-oxidoreductase (rxn05231_c0), EC 1.17.4.1
   ADP + trdrd → H2O + dADP + trdox  (cytosol)
   Genes: WP_059053693.1 or WP_059053694.1

51. GTP:pyruvate 2-O-phosphotransferase (rxn00304_c0), EC 2.7.1.40
   Pyruvate + GTP → GDP + Phosphoenolpyruvate + H+  (cytosol)
   Genes: WP_059053389.1

52. ATP:GTP 3'-diphosphotransferase (rxn00303_c0), EC 2.7.6.5
   ATP + GTP → Guanosine 5'-triphosphate,3'-diphosphate + AMP + 2 H+  (cytosol)
   Genes: WP_059055625.1

53. GTP phosphohydrolase (vesicle-releasing) (rxn00241_c0), EC 3.6.1.15, 3.6.1.5, 3.6.5.1
   H2O + GTP → Phosphate + GDP + H+  (cytosol)
   Genes: WP_059053395.1

54. 2'-Deoxyadenosine 5'-monophosphate phosphohydrolase (rxn01507_c0), EC 3.1.3.5
   H2O + dAMP → Phosphate + Deoxyadenosine  (cytosol)
   Genes: WP_059052805.1

55. GTP diphosphohydrolase (diphosphate-forming) (rxn00301_c0), EC 3.6.1.19, 3.6.1.8
   H2O + GTP → PPi + 2 H+ + GMP  (cytosol)
   Genes: WP_160327002.1

56. 2'-Deoxyguanosine 5'-diphosphate:oxidized-thioredoxin 2'-oxidoreductase (rxn05233_c0), EC 1.17.4.1
   GDP + trdrd → H2O + dGDP + trdox  (cytosol)
   Genes: WP_059052723.1 or WP_059053694.1 or WP_059053693.1

57. ATP:carbamate phosphotransferase (rxn00114_c0), EC 2.7.2.2
   ATP + CO2 + NH3 ⇌ ADP + 2 H+ + Carbamoylphosphate  (cytosol)
   Genes: WP_059053117.1

58. ATP diphosphohydrolase (diphosphate-forming) (rxn00063_c0), EC 3.6.1.8
   H2O + ATP → PPi + AMP + 2 H+  (cytosol)
   Genes: WP_160327002.1

59. 2'-Deoxyinosine-5'-triphosphate pyrophosphohydrolase (rxn02518_c0), EC 3.6.1.-, 3.6.1.19
   dITP + H2O → dIMP + PPi + 2 H+  (cytosol)
   Genes: WP_059052842.1

60. 2'-Deoxyadenosine 5'-triphosphate:oxydized-thioredoxin 2'-oxidoreductase (rxn05232_c0), EC 1.17.4.2
   ATP + trdrd → H2O + dATP + trdox  (cytosol)
   Genes: WP_059053193.1

61. rxn04457 (rxn04457_c0)
   5-Hydroxy-2-oxo-4-ureido-2,5-dihydro-1H-imidazole-5-carboxylate → (R)-Allantoin + CO2  (cytosol)

62. ATP:GDP phosphotransferase (rxn00237_c0), EC 2.7.4.6
   ATP + GDP → ADP + GTP  (cytosol)